Core_model_1_0_0_alpha (Subasree514/Flux_Simulations): L-isoleucine biosynthesis IV
Organism: an organism or community that the file does not name
5 reactions.

1. ACETOOHBUTSYN-RXN:Acetolactate synthase, EC 2.2.1.6
   H+ + Pyruvate + 2-OXOBUTANOATE => 2-ACETO-2-HYDROXY-BUTYRATE + CARBON-DIOXIDE  (plastid)

2. ACETOOHBUTREDUCTOISOM-RXN:Ketol-acid reductoisomerase, EC 1.1.1.86
   H+ + 2-ACETO-2-HYDROXY-BUTYRATE + NADPH => NADP + 1-KETO-2-METHYLVALERATE  (plastid)

3. DIHYDROXYMETVALDEHYDRAT-RXN:Dihydroxy-acid dehydratase, EC 4.2.1.9
   1-KETO-2-METHYLVALERATE => H2O + 2-KETO-3-METHYL-VALERATE  (plastid)

4. BRANCHED-CHAINAMINOTRANSFERILEU-RXN:Branched-chain amino acid aminotransferase, EC 2.6.1.42
   L-Isoleucine + 2-KETOGLUTARATE <=> L-Glutamate + 2-KETO-3-METHYL-VALERATE  (plastid)

5. BRANCHED-CHAINAMINOTRANSFERILEU-RXN:Branched-chain amino acid aminotransferase, EC 2.6.1.42
   2-KETOGLUTARATE + L-Isoleucine <=> L-Glutamate + 2-KETO-3-METHYL-VALERATE  (mitochondrion)